Miscellaneous in Streptococcus mitis bv 2 str F0392
Subsystem of AGORA2 Streptococcus mitis bv 2 str F0392, a genome-scale metabolic model of Streptococcus mitis bv 2 str F0392, version 2.01. It holds 8 reactions and 10 genes.

reaction | equation | compartment | EC | gene rule | PMID
AMDH: Amide hydrolase | Amide + H2O <-> R total + Ammonium | cytosol | - | WP_001246709.1 or HMPREF9178_RS03715 | -
GLYALDPP: D-Glyceraldehyde 3-phosphate phosphatase | L-arginine + Glyceraldehyde 3-phosphate <-> H+ + L-N2-(2-Carboxyethyl)arginine + phosphate | cytosol | - | HMPREF9178_RS02845 or WP_001227075.1 or WP_000411896.1 or HMPREF9178_RS09925 | -
H2CO3D: Carboxylic Acid Dissociation | CO2 + H2O <-> H+ + Bicarbonate | cytosol | 4.2.1.1 | HMPREF9178_RS08435 or WP_004246703.1 | -
HMR_9520: S-Adenosyl-L-Methionine:tRNA Guanine N7-Methyltransferase; | tRNA-Containing-N7-Methylguanine + S-Adenosyl-L-homocysteine + H+ <-> tRNA-Guanine + S-Adenosyl-L-methionine | cytosol | 2.1.1.33 | WP_000668586.1 | -
OHNADOR: alcohol:NAD+ oxidoreductase | 2-Hydroxymethylnaphthalene + NAD+ <-> 2-Naphthaldehyde + H+ + NADH | cytosol | - | HMPREF9178_RS07370 | -
OHOR: alcohol:NAD+ oxidoreductase | 1-Hydroxymethylnaphthalene + NAD+ <-> 1-Naphthaldehyde + H+ + NADH | cytosol | - | HMPREF9178_RS07370 | -
POHNADOR: primary_alcohol:NAD+ oxidoreductase | Primary alcohol + NAD+ <-> Aldehyde + H+ + NADH | cytosol | - | HMPREF9178_RS07370 | -
SOHOR: Secondary_alcohol:NAD+ oxidoreductase | Secondary alcohol + NAD+ <-> H+ + Ketone + NADH | cytosol | - | HMPREF9178_RS07370 | -

Genes: WP_001246709.1, HMPREF9178_RS03715, HMPREF9178_RS02845, WP_001227075.1, WP_000411896.1, HMPREF9178_RS09925, HMPREF9178_RS08435, WP_004246703.1, WP_000668586.1, HMPREF9178_RS07370